Organism: Rattus norvegicus
Category: Metabolic

Description:
A triglyceride (TG, triacylglycerol, TAG, or triacylglyceride) is an ester derived from glycerol and three fatty acids. Triglycerides are the main constituents of body fat in humans and other animals, as well as vegetable fat. They are also present in the blood to enable the bidirectional transference of adipose fat and blood glucose from the liver, and are a major component of human skin oils (Wikipedia). De novo biosynthesis of triglycerides is also known as the phosphatidic acid pathway, and it is mainly associated with the liver and adipose tissue. All membrane-localized enzymes are coloured dark green in the image. First, dihydroxyacetone phosphate (or glycerone phosphate) from glycolysis is used by the cytosolic enzyme glycerol-3-phosphate dehydrogenase [NAD(+)] to synthesize sn-glycerol 3-phosphate. Second, the mitochondrial outer membrane enzyme glycerol-3-phosphate acyltransferase esterifies an acyl-group to the sn-1 position of sn-glycerol 3-phosphate to form 1-acyl-sn-glycerol 3-phosphate (lysophosphatidic acid or LPA). The next three steps are localized to the endoplasmic reticulum membrane. The enzyme 1-acyl-sn-glycerol-3-phosphate acyltransferase converts LPA into phosphatidic acid (1,2-diacyl-sn-glycerol 3-phosphate) by esterifying an acyl-group to the sn-2 position of the glycerol backbone. Next, magnesium-dependent phosphatidate phosphatase catalyzes the conversion of phosphatidic acid into diacylglycerol. Last, the enzyme diacylglycerol O-acyltransferase synthesizes triacylglycerol from diacylglycerol and a fatty acyl-CoA.

Proteins:
Glycerol-3-phosphate dehydrogenase [NAD(+)] (Gpd1l, D3ZAP9); Glycerol-3-phosphate acyltransferase 2, mitochondrial (Gpat2, D3ZI76); 1-acylglycerol-3-phosphate O-acyltransferase 1; Lipin 2; Diacylglycerol O-acyltransferase 1 (Dgat1, Q9ERM3)

Metabolites:
Anteisopentadecanoyl-CoA; Coenzyme A; DG(i-24:0/i-24:0/0:0); Dihydroxyacetone phosphate; Glycerol 3-phosphate; Hydrogen Ion; Isotetracosanoyl-CoA; LPA(i-24:0/0:0); NAD; NADH; PA(i-24:0/i-24:0); Phosphate; TG(i-24:0/i-24:0/a-15:0); Water

Reactions and transport:
1. NADH + Dihydroxyacetone phosphate + Hydrogen Ion => NAD + Glycerol 3-phosphate; catalyst: Glycerol-3-phosphate dehydrogenase [NAD(+)], cytoplasmic (Gpd1l)
2. Isotetracosanoyl-CoA + Glycerol 3-phosphate => Coenzyme A + LPA(i-24:0/0:0); catalyst: Glycerol-3-phosphate acyltransferase 2, mitochondrial (Gpat2)
3. Transport: LPA(i-24:0/0:0) [Mitochondrial Outer Membrane] => LPA(i-24:0/0:0) [Endoplasmic Reticulum Membrane]
4. Isotetracosanoyl-CoA + LPA(i-24:0/0:0) => Coenzyme A + PA(i-24:0/i-24:0); catalyst: 1-acylglycerol-3-phosphate O-acyltransferase 1
5. Water + PA(i-24:0/i-24:0) => Phosphate + DG(i-24:0/i-24:0/0:0); catalyst: Lipin 2
6. Anteisopentadecanoyl-CoA + DG(i-24:0/i-24:0/0:0) => Coenzyme A + TG(i-24:0/i-24:0/a-15:0); catalyst: Diacylglycerol O-acyltransferase (Dgat1)

Linked pathways:
Glycolysis via Dihydroxyacetone phosphate

Pathway: De Novo Triacylglycerol Biosynthesis TG(i-24:0/i-24:0/a-15:0) (SMP0108190, PW109232)